SRR9220803.asm1 (Gibbons-Lab/2021_microbiome_course_data): Xylan Metabolism
Organism: an organism or community that the file does not name
4 reactions and 2 genes.
The model file names no subsystems; reactions are grouped by the subsystem or pathway that their identifiers have in BiGG, VMH, KEGG or MetaCyc, so a group may be only a fragment of its pathway.

1. Alpha-glucuronidase, de-branching xylan
   H2O + Xylan (4 backbone units, 1 glcur side chain) <-> D-Glucuronate + Xylotetraose  (cytosol)
   MetaNetX MNXR100232

2. Exo-xylosidase
   3 H2O + Xylotetraose <-> 4 D-Xylose  (cytosol)
   Genes: k141_22_24 or k141_22_28
   MetaNetX MNXR105258

3. Exo-xylosidase
   2 H2O + Xylotriose <-> 3 D-Xylose  (cytosol)
   Genes: k141_22_24 or k141_22_28
   MetaNetX MNXR105259

4. Exo-xylosidase
   H2O + Xylobiose <-> 2 D-Xylose  (cytosol)
   Genes: k141_22_24 or k141_22_28
   MetaNetX MNXR105260

Genes: k141_22_24, k141_22_28